# Degradation of aromatic compounds - Arthrobacter zhaoxinii
KEGG pathway azx01220
Organism: Arthrobacter zhaoxinii (Prokaryotes > Bacteria > Actinomycetota > Arthrobacter)
The steps and any description are KEGG's general ones. This genome's genes are matched to them by orthology.
Class: Pathway map

Microorganisms are known to be capable of degrading diverse chemical substances including man-made chemicals in the environment that are mostly aromatic compounds. This diagram illustrates combination patterns of reaction modules for biodegradation of aromatic compounds, consisting of three main types of ring dihydroxylation modules, followed by meta- or ortho-cleavage modules, together with an optional preprocessing module for converting methyl group to carboxyl group on the aromatic ring.

Reactions:
* Catechol => 2-Hydroxymuconate semialdehyde. Catechol + Oxygen <=> 2-Hydroxymuconate semialdehyde (R00816, EC 1.13.11.2). Catalysed by catechol 2,3-dioxygenase: N2K95_10305.
* 2-Hydroxymuconate <=> gamma-Oxalocrotonate (R03966, EC 5.3.2.6). Catalysed by 4-oxalocrotonate tautomerase: N2K95_07280.
* 4-Methylcatechol => 2-Hydroxy-5-methyl-cis,cis-muconic semialdehyde. 4-Methylcatechol + Oxygen <=> 2-Hydroxy-5-methyl-cis,cis-muconic semialdehyde (R05295, EC 1.13.11.2). Catalysed by catechol 2,3-dioxygenase: N2K95_10305.
* 2-Hydroxy-5-methyl-cis,cis-muconate <=> 2-Oxo-5-methyl-cis-muconate (R05389, EC 5.3.2.6). Catalysed by 4-oxalocrotonate tautomerase: N2K95_07280.
* trans-Cinnamate => cis-3-(3-Carboxyethenyl)-3,5-cyclohexadiene-1,2-diol. trans-Cinnamate + Oxygen + NADH + H+ <=> cis-3-(3-Carboxyethenyl)-3,5-cyclohexadiene-1,2-diol + NAD+ (R06783, EC 1.14.12.19). Catalysed by 3-phenylpropionate/trans-cinnamate dioxygenase ferredoxin reductase component: N2K95_14170; 3-phenylpropionate/trans-cinnamate dioxygenase ferredoxin component: N2K95_14175.
* 4-Methylbenzyl alcohol => p-Tolualdehyde. 4-Methylbenzyl alcohol + NAD+ <=> p-Tolualdehyde + NADH + H+ (R05282, EC 1.1.1.90). Catalysed by aryl-alcohol dehydrogenase: N2K95_00930.
* 2-Methylbenzyl alcohol => 2-Methylbenzaldehyde. 2-Methylbenzyl alcohol + NAD+ <=> 2-Methylbenzaldehyde + NADH + H+ (R05348, EC 1.1.1.90). Catalysed by aryl-alcohol dehydrogenase: N2K95_00930.
* 3-Methylbenzyl alcohol => 3-Methylbenzaldehyde. 3-Methylbenzyl alcohol + NAD+ <=> 3-Methylbenzaldehyde + NADH + H+ (R05347, EC 1.1.1.90). Catalysed by aryl-alcohol dehydrogenase: N2K95_00930.
* 2-Hydroxy-5-carboxymethylmuconate semialdehyde => 5-Carboxymethyl-2-hydroxymuconate. 2-Hydroxy-5-carboxymethylmuconate semialdehyde + NAD+ + H2O <=> 5-Carboxymethyl-2-hydroxymuconate + NADH + H+ (R04418, EC 1.2.1.60). Catalysed by 5-carboxymethyl-2-hydroxymuconic-semialdehyde dehydrogenase: hpaE (N2K95_14890).
* 2-Oxo-2,3-dihydrofuran-5-acetate => 3-Oxoadipate. 2-Oxo-2,3-dihydrofuran-5-acetate + H2O <=> 3-Oxoadipate (R02991, EC 3.1.1.24). Catalysed by 3-oxoadipate enol-lactonase: N2K95_12740.
* Benzyl alcohol => Benzaldehyde. Benzyl alcohol + NAD+ <=> Benzaldehyde + NADH + H+ (R01763, EC 1.1.1.90). Catalysed by aryl-alcohol dehydrogenase: N2K95_00930.
* 3,4-Dihydroxybenzoate => 3-Carboxy-cis,cis-muconate. 3,4-Dihydroxybenzoate + Oxygen <=> 3-Carboxy-cis,cis-muconate (R01631, EC 1.13.11.3). Catalysed by protocatechuate 3,4-dioxygenase, alpha subunit: pcaG (N2K95_12750); protocatechuate 3,4-dioxygenase, beta subunit: pcaH (N2K95_12755).
* 3-Carboxy-cis,cis-muconate => 2-Carboxy-2,5-dihydro-5-oxofuran-2-acetate. 2-Carboxy-2,5-dihydro-5-oxofuran-2-acetate <=> 3-Carboxy-cis,cis-muconate (R03307, EC 5.5.1.2). Catalysed by 3-carboxy-cis,cis-muconate cycloisomerase: N2K95_12745.
* 2-Carboxy-2,5-dihydro-5-oxofuran-2-acetate => 2-Oxo-2,3-dihydrofuran-5-acetate. 2-Carboxy-2,5-dihydro-5-oxofuran-2-acetate <=> 2-Oxo-2,3-dihydrofuran-5-acetate + CO2 (R03470, EC 4.1.1.44). Catalysed by 4-carboxymuconolactone decarboxylase: pcaC (N2K95_12735).
* 4-Hydroxybenzoate => 3,4-Dihydroxybenzoate. 4-Hydroxybenzoate + Oxygen + NADPH + H+ <=> 3,4-Dihydroxybenzoate + NADP+ + H2O (R01298, EC 1.14.13.2). Catalysed by p-hydroxybenzoate 3-monooxygenase: N2K95_12760.
* 2,3-Dihydroxytoluene => 2-Hydroxy-6-keto-2,4-heptadienoate. 2,3-Dihydroxytoluene + Oxygen <=> 2-Hydroxy-6-keto-2,4-heptadienoate (R04089, EC 1.13.11.2). Catalysed by catechol 2,3-dioxygenase: N2K95_10305.
* epsilon-Caprolactone => 6-Hydroxyhexanoic acid. epsilon-Caprolactone + H2O <=> 6-Hydroxyhexanoic acid (R03751, EC 3.1.1.17). Catalysed by gluconolactonase: N2K95_14510.
* 3-Vinylcatechol => 2-Hydroxy-6-oxoocta-2,4,7-trienoate. 3-Vinylcatechol + Oxygen <=> 2-Hydroxy-6-oxoocta-2,4,7-trienoate (R05404, EC 1.13.11.2). Catalysed by catechol 2,3-dioxygenase: N2K95_10305.
* Phenylpropanoate => cis-3-(Carboxy-ethyl)-3,5-cyclo-hexadiene-1,2-diol. Phenylpropanoate + Oxygen + NADH + H+ <=> cis-3-(Carboxy-ethyl)-3,5-cyclo-hexadiene-1,2-diol + NAD+ (R06782, EC 1.14.12.19). Catalysed by 3-phenylpropionate/trans-cinnamate dioxygenase ferredoxin reductase component: N2K95_14170; 3-phenylpropionate/trans-cinnamate dioxygenase ferredoxin component: N2K95_14175.
* 1-Hydroxymethylnaphthalene => 1-Naphthaldehyde. 1-Hydroxymethylnaphthalene + NAD+ <=> 1-Naphthaldehyde + NADH + H+ (R06917, EC 1.1.1.1). Catalysed by alcohol dehydrogenase, propanol-preferring: N2K95_02100, N2K95_14215.
* (2-Naphthyl)methanol => 2-Naphthaldehyde. (2-Naphthyl)methanol + NAD+ <=> 2-Naphthaldehyde + NADH + H+ (R06927, EC 1.1.1.1). Catalysed by alcohol dehydrogenase, propanol-preferring: N2K95_02100, N2K95_14215.
